Glyoxylate and dicarboxylate metabolism in Clostridium botulinum BKT015925 (part 4 of 5)
Subsystem of Path2Models BMID000000140584, a genome-scale metabolic model of Clostridium botulinum BKT015925. It holds 24 reactions and 2894 genes.
The model assigns no subsystems; reactions are grouped by the KEGG pathway of their KEGG reaction, so a group may be only a fragment of its pathway. Arrows are two-way because the pipeline did not curate directions.

reaction | equation | compartment | EC | gene rule | PMID
(continued) or MetaCyc_GHKW_2011_MONOMER_1882 or MetaCyc_GHKW_2011_MONOMER_1883 or MetaCyc_GHKW_2011_MONOMER_1884 or MetaCyc_GHKW_2011_MONOMER_1885 or MetaCyc_GHKW_2011_MONOMER_1886 or MetaCyc_GHKW_2011_MONOMER_1887 or MetaCyc_GHKW_2011_MONOMER_1888 or MetaCyc_GHKW_2011_MONOMER_1889 or MetaCyc_GHKW_2011_MONOMER_1890 or MetaCyc_GHKW_2011_MONOMER_1891 or MetaCyc_GHKW_2011_MONOMER_1892 or MetaCyc_GHKW_2011_MONOMER_1893 or MetaCyc_GHKW_2011_MONOMER_1894 or MetaCyc_GHKW_2011_MONOMER_1895 or MetaCyc_GHKW_2011_MONOMER_1896 or MetaCyc_GHKW_2011_MONOMER_1897 or MetaCyc_GHKW_2011_MONOMER_1898 or MetaCyc_GHKW_2011_MONOMER_1899 or MetaCyc_GHKW_2011_MONOMER_1900 or MetaCyc_GHKW_2011_MONOMER_1901 or MetaCyc_GHKW_2011_MONOMER_1902 or MetaCyc_GHKW_2011_MONOMER_1903 or MetaCyc_GHKW_2011_MONOMER_1904 or MetaCyc_GHKW_2011_MONOMER_1905 or MetaCyc_GHKW_2011_MONOMER_1906 or MetaCyc_GHKW_2011_MONOMER_1907 or MetaCyc_GHKW_2011_MONOMER_1908 or MetaCyc_GHKW_2011_MONOMER_1909 or MetaCyc_GHKW_2011_MONOMER_1910 or MetaCyc_GHKW_2011_MONOMER_1911 or MetaCyc_GHKW_2011_MONOMER_1912 or MetaCyc_GHKW_2011_MONOMER_1913 or MetaCyc_GHKW_2011_MONOMER_1914 or MetaCyc_GHKW_2011_MONOMER_1915 or MetaCyc_GHKW_2011_MONOMER_1916 or MetaCyc_GHKW_2011_MONOMER_1917 or MetaCyc_GHKW_2011_MONOMER_1918 or MetaCyc_GHKW_2011_MONOMER_1919 or MetaCyc_GHKW_2011_MONOMER_1920 or MetaCyc_GHKW_2011_MONOMER_1921 or MetaCyc_GHKW_2011_MONOMER_1922 or MetaCyc_GHKW_2011_MONOMER_1923 or MetaCyc_GHKW_2011_MONOMER_1924 or MetaCyc_GHKW_2011_MONOMER_1925 or MetaCyc_GHKW_2011_MONOMER_1926 or MetaCyc_GHKW_2011_MONOMER_1927 or MetaCyc_GHKW_2011_MONOMER_1928 or MetaCyc_GHKW_2011_MONOMER_1929 or MetaCyc_GHKW_2011_MONOMER_1930 or MetaCyc_GHKW_2011_MONOMER_1931 or MetaCyc_GHKW_2011_MONOMER_1932 or MetaCyc_GHKW_2011_MONOMER_1933 or MetaCyc_GHKW_2011_MONOMER_1934 or MetaCyc_GHKW_2011_MONOMER_1935 or MetaCyc_GHKW_2011_MONOMER_1936 or MetaCyc_GHKW_2011_MONOMER_1937 or MetaCyc_GHKW_2011_MONOMER_1938 or MetaCyc_GHKW_2011_MONOMER_1939 or MetaCyc_GHKW_2011_MONOMER_1940 or MetaCyc_GHKW_2011_MONOMER_1941 or MetaCyc_GHKW_2011_MONOMER_1942 or MetaCyc_GHKW_2011_MONOMER_1943 or MetaCyc_GHKW_2011_MONOMER_1944 or MetaCyc_GHKW_2011_MONOMER_1945 or MetaCyc_GHKW_2011_MONOMER_1946 or MetaCyc_GHKW_2011_MONOMER_1947 or MetaCyc_GHKW_2011_MONOMER_1948 or MetaCyc_GHKW_2011_MONOMER_1949 or MetaCyc_GHKW_2011_MONOMER_1950 or MetaCyc_GHKW_2011_MONOMER_1951 or MetaCyc_GHKW_2011_MONOMER_1952 or MetaCyc_GHKW_2011_MONOMER_1953 or MetaCyc_GHKW_2011_MONOMER_1954 or MetaCyc_GHKW_2011_MONOMER_1955 or MetaCyc_GHKW_2011_MONOMER_1956 or MetaCyc_GHKW_2011_MONOMER_1957 or MetaCyc_GHKW_2011_MONOMER_1958 or MetaCyc_GHKW_2011_MONOMER_1959 or MetaCyc_GHKW_2011_MONOMER_1960 or MetaCyc_GHKW_2011_MONOMER_1961 or MetaCyc_GHKW_2011_MONOMER_1962 or MetaCyc_GHKW_2011_MONOMER_1963 or MetaCyc_GHKW_2011_MONOMER_1964 or MetaCyc_GHKW_2011_MONOMER_1965 or MetaCyc_GHKW_2011_MONOMER_1966 or MetaCyc_GHKW_2011_MONOMER_1967 or MetaCyc_GHKW_2011_MONOMER_1968 or MetaCyc_GHKW_2011_MONOMER_1969 or MetaCyc_GHKW_2011_MONOMER_1970 or MetaCyc_GHKW_2011_MONOMER_1971 or MetaCyc_GHKW_2011_MONOMER_1972 or MetaCyc_GHKW_2011_MONOMER_1973 or MetaCyc_GHKW_2011_MONOMER_1974 or MetaCyc_GHKW_2011_MONOMER_1975 or MetaCyc_GHKW_2011_MONOMER_1976 or MetaCyc_GHKW_2011_MONOMER_1977 or MetaCyc_GHKW_2011_MONOMER_1978 or MetaCyc_GHKW_2011_MONOMER_1979 or MetaCyc_GHKW_2011_MONOMER_1980 or MetaCyc_GHKW_2011_MONOMER_1981 or MetaCyc_GHKW_2011_MONOMER_1982 or MetaCyc_GHKW_2011_MONOMER_1983 or MetaCyc_GHKW_2011_MONOMER_1984 or MetaCyc_GHKW_2011_MONOMER_1985 or MetaCyc_GHKW_2011_MONOMER_1986 or MetaCyc_GHKW_2011_MONOMER_1987 or MetaCyc_GHKW_2011_MONOMER_1988 or MetaCyc_GHKW_2011_MONOMER_1989 or MetaCyc_GHKW_2011_MONOMER_1990 or MetaCyc_GHKW_2011_MONOMER_1991 or MetaCyc_GHKW_2011_MONOMER_1992 or MetaCyc_GHKW_2011_MONOMER_1993 or MetaCyc_GHKW_2011_MONOMER_1994 or MetaCyc_GHKW_2011_MONOMER_1995 or MetaCyc_GHKW_2011_MONOMER_1996 or MetaCyc_GHKW_2011_MONOMER_1997 or MetaCyc_GHKW_2011_MONOMER_1998 or MetaCyc_GHKW_2011_MONOMER_1999 or MetaCyc_GHKW_2011_MONOMER_2000 or MetaCyc_GHKW_2011_MONOMER_2001 or MetaCyc_GHKW_2011_MONOMER_2002 or MetaCyc_GHKW_2011_MONOMER_2003 or MetaCyc_GHKW_2011_MONOMER_2004 or MetaCyc_GHKW_2011_MONOMER_2005 or MetaCyc_GHKW_2011_MONOMER_2006 or MetaCyc_GHKW_2011_MONOMER_2007 or MetaCyc_GHKW_2011_MONOMER_2008 or MetaCyc_GHKW_2011_MONOMER_2009 or MetaCyc_GHKW_2011_MONOMER_2010 or MetaCyc_GHKW_2011_MONOMER_2011 or MetaCyc_GHKW_2011_MONOMER_2012 or MetaCyc_GHKW_2011_MONOMER_2013 or MetaCyc_GHKW_2011_MONOMER_2014 or MetaCyc_GHKW_2011_MONOMER_2015 or MetaCyc_GHKW_2011_MONOMER_2016 or MetaCyc_GHKW_2011_MONOMER_2017 or MetaCyc_GHKW_2011_MONOMER_2018 or MetaCyc_GHKW_2011_MONOMER_2019 or MetaCyc_GHKW_2011_MONOMER_2020 or MetaCyc_GHKW_2011_MONOMER_2021 or MetaCyc_GHKW_2011_MONOMER_2022 or MetaCyc_GHKW_2011_MONOMER_2023 or MetaCyc_GHKW_2011_MONOMER_2024 or MetaCyc_GHKW_2011_MONOMER_2025 or MetaCyc_GHKW_2011_MONOMER_2026 or MetaCyc_GHKW_2011_MONOMER_2027 or MetaCyc_GHKW_2011_MONOMER_2028 or MetaCyc_GHKW_2011_MONOMER_2029 or MetaCyc_GHKW_2011_MONOMER_2030 or MetaCyc_GHKW_2011_MONOMER_2031 or MetaCyc_GHKW_2011_MONOMER_2032 or MetaCyc_GHKW_2011_MONOMER_2033 or MetaCyc_GHKW_2011_MONOMER_2034 or MetaCyc_GHKW_2011_MONOMER_2035 or MetaCyc_GHKW_2011_MONOMER_2036 or MetaCyc_GHKW_2011_MONOMER_2037 or MetaCyc_GHKW_2011_MONOMER_2038 or MetaCyc_GHKW_2011_MONOMER_2039 or MetaCyc_GHKW_2011_MONOMER_2040 or MetaCyc_GHKW_2011_MONOMER_2041 or MetaCyc_GHKW_2011_MONOMER_2042 or MetaCyc_GHKW_2011_MONOMER_2043 or MetaCyc_GHKW_2011_MONOMER_2044 or MetaCyc_GHKW_2011_MONOMER_2045 or MetaCyc_GHKW_2011_MONOMER_2046 or MetaCyc_GHKW_2011_MONOMER_2047 or MetaCyc_GHKW_2011_MONOMER_2048 or MetaCyc_GHKW_2011_MONOMER_2049 or MetaCyc_GHKW_2011_MONOMER_2050 or MetaCyc_GHKW_2011_MONOMER_2051 or MetaCyc_GHKW_2011_MONOMER_2052 or MetaCyc_GHKW_2011_MONOMER_2053 or MetaCyc_GHKW_2011_MONOMER_2054 or MetaCyc_GHKW_2011_MONOMER_2055 or MetaCyc_GHKW_2011_MONOMER_2056 or MetaCyc_GHKW_2011_MONOMER_2057 or MetaCyc_GHKW_2011_MONOMER_2058 or MetaCyc_GHKW_2011_MONOMER_2059 or MetaCyc_GHKW_2011_MONOMER_2060 or MetaCyc_GHKW_2011_MONOMER_2061 or MetaCyc_GHKW_2011_MONOMER_2062 or MetaCyc_GHKW_2011_MONOMER_2063 or MetaCyc_GHKW_2011_MONOMER_2064 or MetaCyc_GHKW_2011_MONOMER_2065 or MetaCyc_GHKW_2011_MONOMER_2066 or MetaCyc_GHKW_2011_MONOMER_2067 or MetaCyc_GHKW_2011_MONOMER_2068 or MetaCyc_GHKW_2011_MONOMER_2069 or MetaCyc_GHKW_2011_MONOMER_2070 or MetaCyc_GHKW_2011_MONOMER_2071 or MetaCyc_GHKW_2011_MONOMER_2072 or MetaCyc_GHKW_2011_MONOMER_2073 or MetaCyc_GHKW_2011_MONOMER_2074 or MetaCyc_GHKW_2011_MONOMER_2075 or MetaCyc_GHKW_2011_MONOMER_2076 or MetaCyc_GHKW_2011_MONOMER_2077 or MetaCyc_GHKW_2011_MONOMER_2078 or MetaCyc_GHKW_2011_MONOMER_2079 or MetaCyc_GHKW_2011_MONOMER_2080 or MetaCyc_GHKW_2011_MONOMER_2081 or MetaCyc_GHKW_2011_MONOMER_2082 or MetaCyc_GHKW_2011_MONOMER_2083 or MetaCyc_GHKW_2011_MONOMER_2084 or MetaCyc_GHKW_2011_MONOMER_2085 or MetaCyc_GHKW_2011_MONOMER_2086 or MetaCyc_GHKW_2011_MONOMER_2087 or MetaCyc_GHKW_2011_MONOMER_2088 or MetaCyc_GHKW_2011_MONOMER_2089 or MetaCyc_GHKW_2011_MONOMER_2090 or MetaCyc_GHKW_2011_MONOMER_2091 or MetaCyc_GHKW_2011_MONOMER_2092 or MetaCyc_GHKW_2011_MONOMER_2093 or MetaCyc_GHKW_2011_MONOMER_2094 or MetaCyc_GHKW_2011_MONOMER_2095 or MetaCyc_GHKW_2011_MONOMER_2096 or MetaCyc_GHKW_2011_MONOMER_2097 or MetaCyc_GHKW_2011_MONOMER_2098 or MetaCyc_GHKW_2011_MONOMER_2099 or MetaCyc_GHKW_2011_MONOMER_2100 or MetaCyc_GHKW_2011_MONOMER_2101 or MetaCyc_GHKW_2011_MONOMER_2102 or MetaCyc_GHKW_2011_MONOMER_2103 or MetaCyc_GHKW_2011_MONOMER_2104 or MetaCyc_GHKW_2011_MONOMER_2105 or MetaCyc_GHKW_2011_MONOMER_2106 or MetaCyc_GHKW_2011_MONOMER_2107 or MetaCyc_GHKW_2011_MONOMER_2108 or MetaCyc_GHKW_2011_MONOMER_2109 or MetaCyc_GHKW_2011_MONOMER_2110 or MetaCyc_GHKW_2011_MONOMER_2111 or MetaCyc_GHKW_2011_MONOMER_2112 or MetaCyc_GHKW_2011_MONOMER_2113 or MetaCyc_GHKW_2011_MONOMER_2114 or MetaCyc_GHKW_2011_MONOMER_2115 or MetaCyc_GHKW_2011_MONOMER_2116 or MetaCyc_GHKW_2011_MONOMER_2117 or MetaCyc_GHKW_2011_MONOMER_2118 or MetaCyc_GHKW_2011_MONOMER_2119 or MetaCyc_GHKW_2011_MONOMER_2120 or MetaCyc_GHKW_2011_MONOMER_2121 or MetaCyc_GHKW_2011_MONOMER_2122 or MetaCyc_GHKW_2011_MONOMER_2123 or MetaCyc_GHKW_2011_MONOMER_2124 or MetaCyc_GHKW_2011_MONOMER_2125 or MetaCyc_GHKW_2011_MONOMER_2126 or MetaCyc_GHKW_2011_MONOMER_2127 or MetaCyc_GHKW_2011_MONOMER_2128 or MetaCyc_GHKW_2011_MONOMER_2129 or MetaCyc_GHKW_2011_MONOMER_2130 or MetaCyc_GHKW_2011_MONOMER_2131 or MetaCyc_GHKW_2011_MONOMER_2132 or MetaCyc_GHKW_2011_MONOMER_2133 or MetaCyc_GHKW_2011_MONOMER_2134 or MetaCyc_GHKW_2011_MONOMER_2135 or MetaCyc_GHKW_2011_MONOMER_2136 or MetaCyc_GHKW_2011_MONOMER_2137 or MetaCyc_GHKW_2011_MONOMER_2138 or MetaCyc_GHKW_2011_MONOMER_2139 or MetaCyc_GHKW_2011_MONOMER_2140 or MetaCyc_GHKW_2011_MONOMER_2141 or MetaCyc_GHKW_2011_MONOMER_2142 or MetaCyc_GHKW_2011_MONOMER_2143 or MetaCyc_GHKW_2011_MONOMER_2144 or MetaCyc_GHKW_2011_MONOMER_2145 or MetaCyc_GHKW_2011_MONOMER_2146 or MetaCyc_GHKW_2011_MONOMER_2147 or MetaCyc_GHKW_2011_MONOMER_2148 or MetaCyc_GHKW_2011_MONOMER_2149 or MetaCyc_GHKW_2011_MONOMER_2150 or MetaCyc_GHKW_2011_MONOMER_2151 or MetaCyc_GHKW_2011_MONOMER_2152 or MetaCyc_GHKW_2011_MONOMER_2153 or MetaCyc_GHKW_2011_MONOMER_2154 or MetaCyc_GHKW_2011_MONOMER_2155 or MetaCyc_GHKW_2011_MONOMER_2156 or MetaCyc_GHKW_2011_MONOMER_2157 or MetaCyc_GHKW_2011_MONOMER_2158 or MetaCyc_GHKW_2011_MONOMER_2159 or MetaCyc_GHKW_2011_MONOMER_2160 or MetaCyc_GHKW_2011_MONOMER_2161 or MetaCyc_GHKW_2011_MONOMER_2162 or MetaCyc_GHKW_2011_MONOMER_2163 or MetaCyc_GHKW_2011_MONOMER_2164 or MetaCyc_GHKW_2011_MONOMER_2165 or MetaCyc_GHKW_2011_MONOMER_2166 or MetaCyc_GHKW_2011_MONOMER_2167 or MetaCyc_GHKW_2011_MONOMER_2168 or MetaCyc_GHKW_2011_MONOMER_2169 or MetaCyc_GHKW_2011_MONOMER_2170 or MetaCyc_GHKW_2011_MONOMER_2171 or MetaCyc_GHKW_2011_MONOMER_2172 or MetaCyc_GHKW_2011_MONOMER_2173 or MetaCyc_GHKW_2011_MONOMER_2174 or MetaCyc_GHKW_2011_MONOMER_2175 or MetaCyc_GHKW_2011_MONOMER_2176 or MetaCyc_GHKW_2011_MONOMER_2177 or MetaCyc_GHKW_2011_MONOMER_2178 or MetaCyc_GHKW_2011_MONOMER_2179 or MetaCyc_GHKW_2011_MONOMER_2180 or MetaCyc_GHKW_2011_MONOMER_2181 or MetaCyc_GHKW_2011_MONOMER_2182 or MetaCyc_GHKW_2011_MONOMER_2183 or MetaCyc_GHKW_2011_MONOMER_2184 or MetaCyc_GHKW_2011_MONOMER_2185 or MetaCyc_GHKW_2011_MONOMER_2186 or MetaCyc_GHKW_2011_MONOMER_2187 or MetaCyc_GHKW_2011_MONOMER_2188 or MetaCyc_GHKW_2011_MONOMER_2189 or MetaCyc_GHKW_2011_MONOMER_2190 or MetaCyc_GHKW_2011_MONOMER_2191 or MetaCyc_GHKW_2011_MONOMER_2192 or MetaCyc_GHKW_2011_MONOMER_2193 or MetaCyc_GHKW_2011_MONOMER_2194 or MetaCyc_GHKW_2011_MONOMER_2195 or MetaCyc_GHKW_2011_MONOMER_2196 or MetaCyc_GHKW_2011_MONOMER_2197 or MetaCyc_GHKW_2011_MONOMER_2198 or MetaCyc_GHKW_2011_MONOMER_2199 or MetaCyc_GHKW_2011_MONOMER_2200 or MetaCyc_GHKW_2011_MONOMER_2201 or MetaCyc_GHKW_2011_MONOMER_2202 or MetaCyc_GHKW_2011_MONOMER_2203 or MetaCyc_GHKW_2011_MONOMER_2204 or MetaCyc_GHKW_2011_MONOMER_2205 or MetaCyc_GHKW_2011_MONOMER_2206 or MetaCyc_GHKW_2011_MONOMER_2207 or MetaCyc_GHKW_2011_MONOMER_2208 or MetaCyc_GHKW_2011_MONOMER_2209 or MetaCyc_GHKW_2011_MONOMER_2210 or MetaCyc_GHKW_2011_MONOMER_2211 or MetaCyc_GHKW_2011_MONOMER_2212 or MetaCyc_GHKW_2011_MONOMER_2213 or MetaCyc_GHKW_2011_MONOMER_2214 or MetaCyc_GHKW_2011_MONOMER_2215 or MetaCyc_GHKW_2011_MONOMER_2216 or MetaCyc_GHKW_2011_MONOMER_2217 or MetaCyc_GHKW_2011_MONOMER_2218 or MetaCyc_GHKW_2011_MONOMER_2219 or MetaCyc_GHKW_2011_MONOMER_2220 or MetaCyc_GHKW_2011_MONOMER_2221 or MetaCyc_GHKW_2011_MONOMER_2222 or MetaCyc_GHKW_2011_MONOMER_2223 or MetaCyc_GHKW_2011_MONOMER_2224 or MetaCyc_GHKW_2011_MONOMER_2225 or MetaCyc_GHKW_2011_MONOMER_2226 or MetaCyc_GHKW_2011_MONOMER_2227 or MetaCyc_GHKW_2011_MONOMER_2228 or MetaCyc_GHKW_2011_MONOMER_2229 or MetaCyc_GHKW_2011_MONOMER_2230 or MetaCyc_GHKW_2011_MONOMER_2231 or MetaCyc_GHKW_2011_MONOMER_2232 or MetaCyc_GHKW_2011_MONOMER_2233 or MetaCyc_GHKW_2011_MONOMER_2234 or MetaCyc_GHKW_2011_MONOMER_2235 or MetaCyc_GHKW_2011_MONOMER_2236 or MetaCyc_GHKW_2011_MONOMER_2237 or MetaCyc_GHKW_2011_MONOMER_2238 or MetaCyc_GHKW_2011_MONOMER_2239 or MetaCyc_GHKW_2011_MONOMER_2240 or MetaCyc_GHKW_2011_MONOMER_2241 or MetaCyc_GHKW_2011_MONOMER_2242 or MetaCyc_GHKW_2011_MONOMER_2243 or MetaCyc_GHKW_2011_MONOMER_2244 or MetaCyc_GHKW_2011_MONOMER_2245 or MetaCyc_GHKW_2011_MONOMER_2246 or MetaCyc_GHKW_2011_MONOMER_2247 or MetaCyc_GHKW_2011_MONOMER_2248 or MetaCyc_GHKW_2011_MONOMER_2249 or MetaCyc_GHKW_2011_MONOMER_2250 or MetaCyc_GHKW_2011_MONOMER_2251 or MetaCyc_GHKW_2011_MONOMER_2252 or MetaCyc_GHKW_2011_MONOMER_2253 or MetaCyc_GHKW_2011_MONOMER_2254 or MetaCyc_GHKW_2011_MONOMER_2255 or MetaCyc_GHKW_2011_MONOMER_2256 or MetaCyc_GHKW_2011_MONOMER_2257 or MetaCyc_GHKW_2011_MONOMER_2258 or MetaCyc_GHKW_2011_MONOMER_2259 or MetaCyc_GHKW_2011_MONOMER_2260 or MetaCyc_GHKW_2011_MONOMER_2261 or MetaCyc_GHKW_2011_MONOMER_2262 or MetaCyc_GHKW_2011_MONOMER_2263 or MetaCyc_GHKW_2011_MONOMER_2264 or MetaCyc_GHKW_2011_MONOMER_2265 or MetaCyc_GHKW_2011_MONOMER_2266 or MetaCyc_GHKW_2011_MONOMER_2267 or MetaCyc_GHKW_2011_MONOMER_2268 or MetaCyc_GHKW_2011_MONOMER_2269 or MetaCyc_GHKW_2011_MONOMER_2270 or MetaCyc_GHKW_2011_MONOMER_2271 or MetaCyc_GHKW_2011_MONOMER_2272 or MetaCyc_GHKW_2011_MONOMER_2273 or MetaCyc_GHKW_2011_MONOMER_2274 or MetaCyc_GHKW_2011_MONOMER_2275 or MetaCyc_GHKW_2011_MONOMER_2276 or MetaCyc_GHKW_2011_MONOMER_2277 or MetaCyc_GHKW_2011_MONOMER_2278 or MetaCyc_GHKW_2011_MONOMER_2279 or MetaCyc_GHKW_2011_MONOMER_2280 or MetaCyc_GHKW_2011_MONOMER_2281 or MetaCyc_GHKW_2011_MONOMER_2282 or MetaCyc_GHKW_2011_MONOMER_2283 or MetaCyc_GHKW_2011_MONOMER_2284 or MetaCyc_GHKW_2011_MONOMER_2285 or MetaCyc_GHKW_2011_MONOMER_2286 or MetaCyc_GHKW_2011_MONOMER_2287 or MetaCyc_GHKW_2011_MONOMER_2288 or MetaCyc_GHKW_2011_MONOMER_2289 or MetaCyc_GHKW_2011_MONOMER_2290 or MetaCyc_GHKW_2011_MONOMER_2291 or MetaCyc_GHKW_2011_MONOMER_2292 or MetaCyc_GHKW_2011_MONOMER_2293 or MetaCyc_GHKW_2011_MONOMER_2294 or MetaCyc_GHKW_2011_MONOMER_2295 or MetaCyc_GHKW_2011_MONOMER_2296 or MetaCyc_GHKW_2011_MONOMER_2297 or MetaCyc_GHKW_2011_MONOMER_2298 or MetaCyc_GHKW_2011_MONOMER_2299 or MetaCyc_GHKW_2011_MONOMER_2300 or MetaCyc_GHKW_2011_MONOMER_2301 or MetaCyc_GHKW_2011_MONOMER_2302 or MetaCyc_GHKW_2011_MONOMER_2303 or MetaCyc_GHKW_2011_MONOMER_2304 or MetaCyc_GHKW_2011_MONOMER_2305 or MetaCyc_GHKW_2011_MONOMER_2306 or MetaCyc_GHKW_2011_MONOMER_2307 or MetaCyc_GHKW_2011_MONOMER_2308 or MetaCyc_GHKW_2011_MONOMER_2309 or MetaCyc_GHKW_2011_MONOMER_2310 or MetaCyc_GHKW_2011_MONOMER_2311 or MetaCyc_GHKW_2011_MONOMER_2312 or MetaCyc_GHKW_2011_MONOMER_2313 or MetaCyc_GHKW_2011_MONOMER_2314 or MetaCyc_GHKW_2011_MONOMER_2315 or MetaCyc_GHKW_2011_MONOMER_2316 or MetaCyc_GHKW_2011_MONOMER_2317 or MetaCyc_GHKW_2011_MONOMER_2318 or MetaCyc_GHKW_2011_MONOMER_2319 or MetaCyc_GHKW_2011_MONOMER_2320 or MetaCyc_GHKW_2011_MONOMER_2321 or MetaCyc_GHKW_2011_MONOMER_2322 or MetaCyc_GHKW_2011_MONOMER_2323 or MetaCyc_GHKW_2011_MONOMER_2324 or MetaCyc_GHKW_2011_MONOMER_2325 or MetaCyc_GHKW_2011_MONOMER_2326 or MetaCyc_GHKW_2011_MONOMER_2327 or MetaCyc_GHKW_2011_MONOMER_2328 or MetaCyc_GHKW_2011_MONOMER_2329 or MetaCyc_GHKW_2011_MONOMER_2330 or MetaCyc_GHKW_2011_MONOMER_2331 or MetaCyc_GHKW_2011_MONOMER_2332 or MetaCyc_GHKW_2011_MONOMER_2333 or MetaCyc_GHKW_2011_MONOMER_2334 or MetaCyc_GHKW_2011_MONOMER_2335 or MetaCyc_GHKW_2011_MONOMER_2336 or MetaCyc_GHKW_2011_MONOMER_2337 or MetaCyc_GHKW_2011_MONOMER_2338 or MetaCyc_GHKW_2011_MONOMER_2339 or MetaCyc_GHKW_2011_MONOMER_2340 or MetaCyc_GHKW_2011_MONOMER_2341 or MetaCyc_GHKW_2011_MONOMER_2342 or MetaCyc_GHKW_2011_MONOMER_2343 or MetaCyc_GHKW_2011_MONOMER_2344 or MetaCyc_GHKW_2011_MONOMER_2345 or MetaCyc_GHKW_2011_MONOMER_2346 or MetaCyc_GHKW_2011_MONOMER_2347 or MetaCyc_GHKW_2011_MONOMER_2348 or MetaCyc_GHKW_2011_MONOMER_2349 or MetaCyc_GHKW_2011_MONOMER_2350 or MetaCyc_GHKW_2011_MONOMER_2351 or MetaCyc_GHKW_2011_MONOMER_2352 or MetaCyc_GHKW_2011_MONOMER_2353 or MetaCyc_GHKW_2011_MONOMER_2354 or MetaCyc_GHKW_2011_MONOMER_2355 or MetaCyc_GHKW_2011_MONOMER_2356 or MetaCyc_GHKW_2011_MONOMER_2357 or MetaCyc_GHKW_2011_MONOMER_2358 or MetaCyc_GHKW_2011_MONOMER_2359 or MetaCyc_GHKW_2011_MONOMER_2360 or MetaCyc_GHKW_2011_MONOMER_2361 or MetaCyc_GHKW_2011_MONOMER_2362 or MetaCyc_GHKW_2011_MONOMER_2363 or MetaCyc_GHKW_2011_MONOMER_2364 or MetaCyc_GHKW_2011_MONOMER_2365 or MetaCyc_GHKW_2011_MONOMER_2366 or MetaCyc_GHKW_2011_MONOMER_2367 or MetaCyc_GHKW_2011_MONOMER_2368 or MetaCyc_GHKW_2011_MONOMER_2369 or MetaCyc_GHKW_2011_MONOMER_2370 or MetaCyc_GHKW_2011_MONOMER_2371 or MetaCyc_GHKW_2011_MONOMER_2372 or MetaCyc_GHKW_2011_MONOMER_2373 or MetaCyc_GHKW_2011_MONOMER_2374 or MetaCyc_GHKW_2011_MONOMER_2375 or MetaCyc_GHKW_2011_MONOMER_2376 or MetaCyc_GHKW_2011_MONOMER_2377 or MetaCyc_GHKW_2011_MONOMER_2378 or MetaCyc_GHKW_2011_MONOMER_2379 or MetaCyc_GHKW_2011_MONOMER_2380 or MetaCyc_GHKW_2011_MONOMER_2381 or MetaCyc_GHKW_2011_MONOMER_2382 or MetaCyc_GHKW_2011_MONOMER_2383 or MetaCyc_GHKW_2011_MONOMER_2384 or MetaCyc_GHKW_2011_MONOMER_2385 or MetaCyc_GHKW_2011_MONOMER_2386 or MetaCyc_GHKW_2011_MONOMER_2387 or MetaCyc_GHKW_2011_MONOMER_2388 or MetaCyc_GHKW_2011_MONOMER_2389 or MetaCyc_GHKW_2011_MONOMER_2390 or MetaCyc_GHKW_2011_MONOMER_2391 or MetaCyc_GHKW_2011_MONOMER_2392 or MetaCyc_GHKW_2011_MONOMER_2393 or MetaCyc_GHKW_2011_MONOMER_2394 or MetaCyc_GHKW_2011_MONOMER_2395 or MetaCyc_GHKW_2011_MONOMER_2396 or MetaCyc_GHKW_2011_MONOMER_2397 or MetaCyc_GHKW_2011_MONOMER_2398 or MetaCyc_GHKW_2011_MONOMER_2399 or MetaCyc_GHKW_2011_MONOMER_2400 or MetaCyc_GHKW_2011_MONOMER_2401 or MetaCyc_GHKW_2011_MONOMER_2402 or MetaCyc_GHKW_2011_MONOMER_2403 or MetaCyc_GHKW_2011_MONOMER_2404 or MetaCyc_GHKW_2011_MONOMER_2405 or MetaCyc_GHKW_2011_MONOMER_2406 or MetaCyc_GHKW_2011_MONOMER_2407 or MetaCyc_GHKW_2011_MONOMER_2408 or MetaCyc_GHKW_2011_MONOMER_2409 or MetaCyc_GHKW_2011_MONOMER_2410 or MetaCyc_GHKW_2011_MONOMER_2411 or MetaCyc_GHKW_2011_MONOMER_2412 or MetaCyc_GHKW_2011_MONOMER_2413 or MetaCyc_GHKW_2011_MONOMER_2414 or MetaCyc_GHKW_2011_MONOMER_2415 or MetaCyc_GHKW_2011_MONOMER_2416 or MetaCyc_GHKW_2011_MONOMER_2417 or MetaCyc_GHKW_2011_MONOMER_2418 or MetaCyc_GHKW_2011_MONOMER_2419 or MetaCyc_GHKW_2011_MONOMER_2420 or MetaCyc_GHKW_2011_MONOMER_2421 or MetaCyc_GHKW_2011_MONOMER_2422 or MetaCyc_GHKW_2011_MONOMER_2423 or MetaCyc_GHKW_2011_MONOMER_2424 or MetaCyc_GHKW_2011_MONOMER_2425 or MetaCyc_GHKW_2011_MONOMER_2426 or MetaCyc_GHKW_2011_MONOMER_2427 or MetaCyc_GHKW_2011_MONOMER_2428 or MetaCyc_GHKW_2011_MONOMER_2429 or MetaCyc_GHKW_2011_MONOMER_2430 or MetaCyc_GHKW_2011_MONOMER_2431 or MetaCyc_GHKW_2011_MONOMER_2432 or MetaCyc_GHKW_2011_MONOMER_2433 or MetaCyc_GHKW_2011_MONOMER_2434 or MetaCyc_GHKW_2011_MONOMER_2435 or MetaCyc_GHKW_2011_MONOMER_2436 or MetaCyc_GHKW_2011_MONOMER_2437 or MetaCyc_GHKW_2011_MONOMER_2438 or MetaCyc_GHKW_2011_MONOMER_2439 or MetaCyc_GHKW_2011_MONOMER_2440 or MetaCyc_GHKW_2011_MONOMER_2441 or MetaCyc_GHKW_2011_MONOMER_2442 or MetaCyc_GHKW_2011_MONOMER_2443 or MetaCyc_GHKW_2011_MONOMER_2444 or MetaCyc_GHKW_2011_MONOMER_2445 or MetaCyc_GHKW_2011_MONOMER_2446 or MetaCyc_GHKW_2011_MONOMER_2447 or MetaCyc_GHKW_2011_MONOMER_2448 or MetaCyc_GHKW_2011_MONOMER_2449 or MetaCyc_GHKW_2011_MONOMER_2450 or MetaCyc_GHKW_2011_MONOMER_2451 or MetaCyc_GHKW_2011_MONOMER_2452 or MetaCyc_GHKW_2011_MONOMER_2453 or MetaCyc_GHKW_2011_MONOMER_2454 or MetaCyc_GHKW_2011_MONOMER_2455 or MetaCyc_GHKW_2011_MONOMER_2456 or MetaCyc_GHKW_2011_MONOMER_2457 or MetaCyc_GHKW_2011_MONOMER_2458 or MetaCyc_GHKW_2011_MONOMER_2459 or MetaCyc_GHKW_2011_MONOMER_2460 or MetaCyc_GHKW_2011_MONOMER_2461 or MetaCyc_GHKW_2011_MONOMER_2462 or MetaCyc_GHKW_2011_MONOMER_2463 or MetaCyc_GHKW_2011_MONOMER_2464 or MetaCyc_GHKW_2011_MONOMER_2465 or MetaCyc_GHKW_2011_MONOMER_2466 or MetaCyc_GHKW_2011_MONOMER_2467 or MetaCyc_GHKW_2011_MONOMER_2468